One subsystem of Homo sapiens (RyanYip-Kat/scCompass), a genome-scale metabolic model of Homo sapiens: 17 reactions and 26 genes.

reaction | equation | compartment | EC | gene rule | PMID
ATP-Citrate lyase | ATP + Citrate + CoA -> Acetyl-CoA + ADP + Oxaloacetate + Phosphate | cytosol | 2.3.3.8, 4.1.3.6 | ACLY or ACLY | -
Malate dehydrogenase | L-Malate + NAD+ <-> H+ + NADH + Oxaloacetate | cytosol | 1.1.1.299, 1.1.1.37 | MDH1B or MDH1 | -
Aconitase | Citrate <-> Isocitrate | cytosol | 4.2.1.3 | IREB2 or ACO1 | -
Isocitrate dehydrogenase (NADP) | Isocitrate + NADP+ -> 2-Oxoglutarate + CO2 + NADPH | cytosol | 1.1.1.42 | IDH1 | -
Citrate lyase | Citrate -> Acetate + Oxaloacetate | cytosol | 4.1.3.6 | CLYBL or CLYBL | -
Fumarase | Fumarate + H2O <-> L-Malate | cytosol | 4.2.1.2 | FH | -
Isocitrate dehydrogenase  NADP | Isocitrate + NADP+ -> 2-Oxoglutarate + CO2 + NADPH | peroxisome/glyoxysome | 1.1.1.42 | IDH1 | -
Succinate dehydrogenase | FAD + Succinate <-> FADH2 + Fumarate | mitochondria | 1.3.5.1 | SDHC and SDHA and SDHD and SDHB | -
Fumarase  mitochondrial | Fumarate + H2O <-> L-Malate | mitochondria | 4.2.1.2 | FH | -
Malate dehydrogenase  mitochondrial | L-Malate + NAD+ <-> H+ + NADH + Oxaloacetate | mitochondria | 1.1.1.299, 1.1.1.37 | MDH2 | -
Citrate synthase | Acetyl-CoA + H2O + Oxaloacetate -> Citrate + CoA + H+ | mitochondria | 2.3.3.1, 2.3.3.16, 2.3.3.3 | CS or CS | -
Aconitate hydratase | Citrate <-> Isocitrate | mitochondria | 4.2.1.3 | ACO2 | -
Isocitrate dehydrogenase  NAD | Isocitrate + NAD+ -> 2-Oxoglutarate + CO2 + NADH | mitochondria | 1.1.1.286, 1.1.1.41 | (IDH3A and IDH3G and IDH3B) or (IDH3G and IDH3B and IDH3A) or (IDH3B and IDH3G and IDH3A) or (IDH3G and IDH3B and IDH3A) or (IDH3G and IDH3B and IDH3A) or (IDH3A and IDH3G and IDH3B) | -
2-oxoglutarate dehydrogenase | 2-Oxoglutarate + CoA + NAD+ -> CO2 + NADH + Succinyl-CoA | mitochondria | 1.2.1.52, 1.2.4.2, 1.8.1.4 | (DLD and PDHX and OGDH and DLST) or (DLD and PDHX and OGDH and DLST) | -
Succinyl-CoA ligase (GDP-forming) | CoA + GTP + Succinate <-> GDP + Phosphate + Succinyl-CoA | mitochondria | 6.2.1.4 | SUCLG1 and SUCLG2 | -
Succinate  CoA ligase  ADP forming | ATP + CoA + Succinate <-> ADP + Phosphate + Succinyl-CoA | mitochondria | 6.2.1.5 | SUCLG1 and SUCLA2 | -
Isocitrate dehydrogenase  NADP | Isocitrate + NADP+ <-> 2-Oxoglutarate + CO2 + NADPH | mitochondria | 1.1.1.42 | IDH2 | -

Genes: ACLY, IREB2, ACO1, ACO2, DLD, PDHX, OGDH, DLST, CLYBL, CS, FH, IDH3A, IDH3G, IDH3B, IDH1, IDH2, MDH1B, MDH1, MDH2, SDHC, SDHA, SDHD, SDHB, SUCLG1, SUCLG2, SUCLA2

Subsystem: Citric Acid Cycle